Sulfur cycle - Staphylococcus ursi
KEGG pathway surs01320
Organism: Staphylococcus ursi (Prokaryotes > Bacteria > Bacilli > Staphylococcus)
Genes are placed on KEGG's reference pathway by orthology. The organism may not use every step.
Only part of this genome's gene assignments is listed here.
Class: Pathway map

Reactions:
Hydrogen sulfide => L-Cysteine. O-Acetyl-L-serine + Hydrogen sulfide <=> L-Cysteine + Acetate (R00897, EC 2.5.1.47). Catalysed by cysteine synthase: cysK (GZH82_12815).

Modules complete in this genome:
Cysteine biosynthesis, serine => cysteine (M00021)
